Chlorocyclohexane and chlorobenzene degradation - Enterobacter sp. R4-368
KEGG pathway enr00361
Organism: Enterobacter sp. R4-368 (Prokaryotes > Bacteria > Enterobacteria > Enterobacter)
Derived from the reference map by orthology, which does not show that the pathway is active here.
Class: Metabolism > Xenobiotics biodegradation and metabolism

[Reactions]
- 2,5-Dichloro-carboxymethylenebut-2-en-4-olide => 2,5-Dichloro-4-oxohex-2-enedioate. 2,5-Dichloro-carboxymethylenebut-2-en-4-olide + H2O <=> 2,5-Dichloro-4-oxohex-2-enedioate (R06835, EC 3.1.1.45). Catalysed by carboxymethylenebutenolidase: H650_16295.
- cis-2-Chloro-4-carboxymethylenebut-2-en-1,4-olide => 2-Chloromaleylacetate. cis-2-Chloro-4-carboxymethylenebut-2-en-1,4-olide + H2O <=> 2-Chloromaleylacetate (R05511, EC 3.1.1.45). Catalysed by carboxymethylenebutenolidase: H650_16295.
- trans-4-Carboxymethylenebut-2-en-4-olide => 2-Maleylacetate. trans-4-Carboxymethylenebut-2-en-4-olide + H2O <=> 2-Maleylacetate (R06838, EC 3.1.1.45). Catalysed by carboxymethylenebutenolidase: H650_16295.
- cis-4-Carboxymethylenebut-2-en-4-olide => 2-Maleylacetate. cis-4-Carboxymethylenebut-2-en-4-olide + H2O <=> 2-Maleylacetate (R03893, EC 3.1.1.45). Catalysed by carboxymethylenebutenolidase: H650_16295.
- Protoanemonin => cis-Acetylacrylate. Protoanemonin + H2O <=> cis-Acetylacrylate (R05510, EC 3.1.1.45). Catalysed by carboxymethylenebutenolidase: H650_16295.
- 2,3,5-Trichlorodienelactone => 2,3,5-Trichloromaleylacetate. 2,3,5-Trichlorodienelactone + H2O <=> 2,3,5-Trichloromaleylacetate (R09136, EC 3.1.1.45). Catalysed by carboxymethylenebutenolidase: H650_16295.
